Reactions with no subsystem in Ligilactobacillus salivarius (part 2 of 2)
Subsystem of Lactobacillus salivarius strain An63 (Tjmoutinho/Lactobacillus), a genome-scale metabolic model of Ligilactobacillus salivarius. It holds 284 reactions and 199 genes.

- D-glucose-6-phosphate <-> D-fructose-6-phosphate in the cytosol. D-glucose-6-phosphate aldose-ketose-isomerase (EC 5.3.1.9), encoded by 1624__SBML_DOTLSBML_DOT__peg_._508.
- H2O + alpha-Methyl-D-glucoside <-> D-Glucose + Methanol in the cytosol. beta-glucosidase (methyl-alpha-D-glucoside) (EC 3.2.1.21), encoded by 1624__SBML_DOTLSBML_DOT__peg_._577.
- H2O + beta-Methylglucoside <-> D-Glucose + Methanol in the cytosol. beta-glucosidase (EC 3.2.1.21), encoded by 1624__SBML_DOTLSBML_DOT__peg_._577.
- H2O + GA1 <-> Galactose + GA2 in the cytosol. Gal-beta1->3GalNAc-beta1->4Gal-beta1->4Glc-beta1->1'Cer galactohydrolase (EC 3.2.1.23), encoded by 1624__SBML_DOTLSBML_DOT__peg_._692.
- H2O + GM2 <-> Neu5Ac + GA2 in the cytosol. rxn06752 (EC 3.2.1.18), encoded by 1624__SBML_DOTLSBML_DOT__peg_._577.
- Neu5Ac + LacCer <-> H2O + GM3 in the cytosol. rxn06394 (EC 3.2.1.18), encoded by 1624__SBML_DOTLSBML_DOT__peg_._577.
- H2O + GT1b <-> Neu5Ac + GD1b in the cytosol. rxn03467 (EC 3.2.1.18), encoded by 1624__SBML_DOTLSBML_DOT__peg_._577.
- Neu5Ac + GM1 <-> H2O + GD1a in the cytosol. rxn06760 (EC 3.2.1.18), encoded by 1624__SBML_DOTLSBML_DOT__peg_._577.
- CMP-N-acetylneuraminate + GD1a <-> CMP + H+ + GT1b in the cytosol. rxn03185 (EC 2.4.99.8), encoded by 1624__SBML_DOTLSBML_DOT__peg_._1641.
- CMP-N-acetylneuraminate + GM1 <-> CMP + H+ + GD1b in the cytosol. rxn06759 (EC 2.4.99.8), encoded by 1624__SBML_DOTLSBML_DOT__peg_._1641.
- ATP + Nucleoside phosphate <-> ADP + NDP in the cytosol. ATP:nucleoside-phosphate phosphotransferase (EC 2.7.4.4), encoded by 1624__SBML_DOTLSBML_DOT__peg_._224.
- 24 ATP + 24 D-Alanine + Myristoyllipoteichoic acid (n=24), linked, unsubstituted -> 24 PPi + 24 AMP + 50 H+ + Myristoyllipoteichoic acid (n=24), linked, D-alanine substituted in the cytosol. myristoyl-lipoteichoic acid synthesis (n=24), unlinked, D-alanine substituted, encoded by 1624__SBML_DOTLSBML_DOT__peg_._18.
- L-Serine + Homocysteine <-> H2O + Cystathionine in the cytosol. L-Serine hydro-lyase (adding homocysteine) (EC 4.2.1.22), encoded by 1624__SBML_DOTLSBML_DOT__peg_._637 or 1624__SBML_DOTLSBML_DOT__peg_._637.
- ATP + 1,2-Diacyl-sn-glycerol ditetradec-7-enoyl <-> ADP + 1,2-ditetradec-7-enoyl-sn-glycerol 3-phosphate in the cytosol. diacylglycerol kinase (n-C14:1) (EC 2.7.1.107), encoded by 1624__SBML_DOTLSBML_DOT__peg_._11.
- CTP + 1,2-ditetradec-7-enoyl-sn-glycerol 3-phosphate <-> PPi + H+ + CDP-1,2-ditetradec-7-enoylglycerol in the cytosol. CDP-diacylglycerol synthetase (n-C14:1) (EC 2.7.7.41), encoded by 1624__SBML_DOTLSBML_DOT__peg_._1613.
- H2S2O3 + O-Acetyl-L-serine + trdrd -> Acetate + H+ + Sulfite + L-Cysteine + trdox in the cytosol. O3-acetyl-L-serine:thiosulfate 2-amino-2-carboxyethyltransferase (reducing, L-cysteine-forming) (EC 2.5.1.47, 2.5.1.49), encoded by 1624__SBML_DOTLSBML_DOT__peg_._460.
- NADP + Thiomorpholine 3-carboxylate <-> NADPH + H+ + 3,4-Dehydrothiomorpholine-3-carboxylate in the cytosol. thiomorpholine-3-carboxylate:NADP+ 5,6-oxidoreductase (EC 1.5.1.25), encoded by 1624__SBML_DOTLSBML_DOT__peg_._1750.
- NAD + Thiomorpholine 3-carboxylate <-> NADH + H+ + 3,4-Dehydrothiomorpholine-3-carboxylate in the cytosol. thiomorpholine-3-carboxylate:NAD+ 5,6-oxidoreductase (EC 1.5.1.25), encoded by 1624__SBML_DOTLSBML_DOT__peg_._1750.
- NADH + H+ + 2-Demethylmenaquinone 8 -> NAD + 2-Demethylmenaquinol 8 in the cytosol. quinone reductase (EC 1.6.5.2, 1.6.5.3), encoded by 1624__SBML_DOTLSBML_DOT__peg_._1001 or 1624__SBML_DOTLSBML_DOT__peg_._1066 or 1624__SBML_DOTLSBML_DOT__peg_._1501.
- NAD + (R)-Mandelate <-> NADH + H+ + Benzoylformate in the cytosol. rxn02687 (EC 1.1.1.379, 1.2.1.-), encoded by 1624__SBML_DOTLSBML_DOT__peg_._1277.
- ATP + Volemulose <-> ADP + Sedoheptulose 1-phosphate in the cytosol. ATP:sedoheptulose 1-phosphotransferase (EC 2.7.1.3), encoded by 1624__SBML_DOTLSBML_DOT__peg_._1331.
- NADH + 2 H+ + Riboflavin <-> NAD + Reduced riboflavin in the cytosol. reduced-riboflavin:NAD+ oxidoreductase (EC 1.5.1.30, 1.5.1.41), encoded by 1624__SBML_DOTLSBML_DOT__peg_._1644.
- H+ + ALCTT -> CO2 + ACTN in the cytosol. 2-Acetolactate carboxy-lyase (EC 4.1.1.5), encoded by 1624__SBML_DOTLSBML_DOT__peg_._940.
- NAD + TTP <-> NADP + H+ + dTDP in the cytosol. NAD kinase (dTTP) (EC 2.7.1.23), encoded by 1624__SBML_DOTLSBML_DOT__peg_._410.
- H2O + gly-pro-L -> Glycine + L-Proline in the cytosol. methionyl aminopeptidase, encoded by 1624__SBML_DOTLSBML_DOT__peg_._377 or 1624__SBML_DOTLSBML_DOT__peg_._1554.
- L-Lactate + Ubiquinone-8 -> Pyruvate + Ubiquinol-8 in the cytosol. lactate oxidation (EC 1.1.2.3), encoded by 1624__SBML_DOTLSBML_DOT__peg_._1093 or 1624__SBML_DOTLSBML_DOT__peg_._1361 or 1624__SBML_DOTLSBML_DOT__peg_._182.
- TPP + ALCTT <-> Pyruvate + 2-Hydroxyethyl-ThPP in the cytosol. 2-Acetolactate pyruvate-lyase (carboxylating) (EC 2.2.1.6), encoded by 1624__SBML_DOTLSBML_DOT__peg_._941.
- CO2 + Pyruvate + SHCHC -> 2-Oxoglutarate + H+ + Isochorismate in the cytosol. menaquinone biosynthesis protein-related (EC 2.5.1.64, 4.1.1.71, 4.1.3.-), no gene assigned.
- ATP + 1,2-Diisopentadecanoyl-sn-glycerol <-> ADP + 1,2-diisopentadecanoyl-sn-glycerol 3-phosphate in the cytosol. isopentadecanoyl-Diacylglycerol kinase (EC 2.7.1.107), encoded by 1624__SBML_DOTLSBML_DOT__peg_._11.
- CTP + 1,2-diisopentadecanoyl-sn-glycerol 3-phosphate <-> PPi + H+ + CDP-1,2-diisopentadecanoylglycerol in the cytosol. isopentadecanoyl-phosphatidate cytidylyltransferase (EC 2.7.7.41), encoded by 1624__SBML_DOTLSBML_DOT__peg_._1613.
- H2O + H+ + Biuret <-> CO2 + NH3 + Urea in the cytosol. Biuret amidohydrolase (EC 3.5.1.84), encoded by 1624__SBML_DOTLSBML_DOT__peg_._183 or 1624__SBML_DOTLSBML_DOT__peg_._704.
- ATP + 1,2-Diacyl-sn-glycerol dioctadec-11-enoyl <-> ADP + 1,2-dioctadec-11-enoyl-sn-glycerol 3-phosphate in the cytosol. diacylglycerol kinase (n-C18:1) (EC 2.7.1.107), encoded by 1624__SBML_DOTLSBML_DOT__peg_._11.
- CTP + 1,2-dioctadec-11-enoyl-sn-glycerol 3-phosphate <-> PPi + H+ + CDP-1,2-dioctadec-11-enoylglycerol in the cytosol. CDP-diacylglycerol synthetase (n-C18:1) (EC 2.7.7.41), encoded by 1624__SBML_DOTLSBML_DOT__peg_._1613.
- ATP + 1,2-Diacyl-sn-glycerol dihexadecanoyl <-> ADP + 1,2-dihexadecanoyl-sn-glycerol 3-phosphate in the cytosol. diacylglycerol kinase (n-C16:0) (EC 2.7.1.107), encoded by 1624__SBML_DOTLSBML_DOT__peg_._11.
- CTP + 1,2-dihexadecanoyl-sn-glycerol 3-phosphate <-> PPi + H+ + CDP-1,2-dihexadecanoylglycerol in the cytosol. CDP-diacylglycerol synthetase (n-C16:0) (EC 2.7.7.41), encoded by 1624__SBML_DOTLSBML_DOT__peg_._1613.
- 24 ATP + 24 D-Alanine + Isopentadecanoyllipoteichoic acid (n=24), linked, unsubstituted -> 24 PPi + 24 AMP + 48 H+ + Isopentadecanoyllipoteichoic acid (n=24), linked, D-alanine substituted in the cytosol. isopentadecanoyl-lipoteichoic acid synthesis (n=24), unlinked, D-alanine substituted, encoded by 1624__SBML_DOTLSBML_DOT__peg_._18.
- NADH + H+ + 14-methyl-trans-pentadec-2-enoyl-ACP -> NAD + 14-methyl-pentadecanoyl-ACP in the cytosol. 14-methyl-trans-pentadec-2-enoyl-ACP:NAD+ oxidoreductase (A-specific) (EC 1.3.1.0), encoded by 1624__SBML_DOTLSBML_DOT__peg_._506.
- ATP + NH3 + Undecaprenyl-diphospho-N-acetylmuramoyl-(N-acetylglucosamine)-L-alanyl-D-glutamyl-L-lysyl-D-alanyl-D-alanine -> ADP + Phosphate + H+ + Undecaprenyl-diphospho-N-acetylmuramoyl-(N-acetylglucosamine)-L-alanyl-D-glutaminyl-L-lysyl-D-alanyl-D-alanine in the cytosol. Undecaprenyl-diphospho-N-acetylmuramoyl-(N-acetylglucosamine)- (EC 6.3.1.2), encoded by 1624__SBML_DOTLSBML_DOT__peg_._1620.
- NADH + H+ + 10-methyl-trans-undec-2-enoyl-ACP -> NAD + 10-methyl-undecanoyl-ACP in the cytosol. 10-methyl-trans-undec-2-enoyl-ACP:NAD+ oxidoreductase (A-specific) (EC 1.3.1.0), encoded by 1624__SBML_DOTLSBML_DOT__peg_._506.
- Malonyl-acyl-carrierprotein- + 10-methyl-undecanoyl-ACP -> CO2 + ACP + 12-methyl-3-oxo-tridecanoyl-ACP in the cytosol. 10-methyl-undecanoyl-ACP:malonyl-[acyl-carrier-protein] C-acyltransferase (decarboxylating) (EC 2.3.1.0), encoded by (1624__SBML_DOTLSBML_DOT__peg_._496 or 1624__SBML_DOTLSBML_DOT__peg_._860) and 1624__SBML_DOTLSBML_DOT__peg_._500.
- NADH + H+ + 6-methyl-trans-hept-2-enoyl-ACP -> NAD + 6-methyl-heptanoyl-ACP in the cytosol. 6-methyl-trans-hept-2-enoyl-ACP:NAD+ oxidoreductase (A-specific) (EC 1.3.1.0), encoded by 1624__SBML_DOTLSBML_DOT__peg_._506.
- Malonyl-acyl-carrierprotein- + 6-methyl-heptanoyl-ACP -> CO2 + ACP + 8-methyl-3-oxo-nonanoyl-ACP in the cytosol. 6-methyl-heptanoyl-ACP:malonyl-[acyl-carrier-protein] C-acyltransferase (decarboxylating) (EC 2.3.1.0), encoded by (1624__SBML_DOTLSBML_DOT__peg_._496 or 1624__SBML_DOTLSBML_DOT__peg_._860) and 1624__SBML_DOTLSBML_DOT__peg_._500.
- H+ + dATP + GMP <-> GDP + dADP in the cytosol. guanylate kinase (GMP:dATP), encoded by 1624__SBML_DOTLSBML_DOT__peg_._224.
- NAD + 5beta-Cholestane-3alpha,7alpha,26-triol <-> NADH + H+ + 3alpha,7alpha-Dihydroxy-5beta-cholestan-26-al in the cytosol. rxn03282 (EC 1.1.1.1), encoded by 1624__SBML_DOTLSBML_DOT__peg_._248 or 1624__SBML_DOTLSBML_DOT__peg_._465 or 1624__SBML_DOTLSBML_DOT__peg_._565.
- -> RNA transcription in the cytosol. RNA transcription, encoded by 1624__SBML_DOTLSBML_DOT__peg_._1119 and 1624__SBML_DOTLSBML_DOT__peg_._1608 and 1624__SBML_DOTLSBML_DOT__peg_._2 and 1624__SBML_DOTLSBML_DOT__peg_._208 and 1624__SBML_DOTLSBML_DOT__peg_._667 and 1624__SBML_DOTLSBML_DOT__peg_._928 and 1624__SBML_DOTLSBML_DOT__peg_._929 and 1624__SBML_DOTLSBML_DOT__peg_._967 and 1624__SBML_DOTLSBML_DOT__peg_._968.
- alpha-D-Hexose 1-phosphate <-> alpha-D-Hexose 6-phosphate in the cytosol. alpha-D-Hexose 1-phosphate 1,6-phosphomutase (EC 5.4.2.2), encoded by 1624__SBML_DOTLSBML_DOT__peg_._384.
- Acetyl-CoA + Maltose -> CoA + Acetyl-maltose in the cytosol. Acetyl-CoA:maltose O-acetyltransferase (EC 2.3.1.79), encoded by 1624__SBML_DOTLSBML_DOT__peg_._1434.
- 24 ATP + 24 D-Alanine + Isotetradecanoyllipoteichoic acid (n=24), linked, unsubstituted -> 24 PPi + 24 AMP + 48 H+ + Isotetradecanoyllipoteichoic acid (n=24), linked, D-alanine substituted in the cytosol. isotetradecanoyl-lipoteichoic acid synthesis (n=24), unlinked, D-alanine substituted, encoded by 1624__SBML_DOTLSBML_DOT__peg_._18.
- H2O + Ala-Leu -> L-Alanine + L-Leucine in the cytosol. aminopeptidase (EC 3.4.13.18), encoded by 1624__SBML_DOTLSBML_DOT__peg_._377 or 1624__SBML_DOTLSBML_DOT__peg_._1554.
- NAD + Secondary alcohol <-> NADH + H+ + Ketone in the cytosol. Secondary_alcohol:NAD+ oxidoreductase (EC 1.1.1.1), encoded by 1624__SBML_DOTLSBML_DOT__peg_._248 or 1624__SBML_DOTLSBML_DOT__peg_._465 or 1624__SBML_DOTLSBML_DOT__peg_._565.
- -> Protein biosynthesis in the cytosol. Protein biosynthesis, encoded by (1624__SBML_DOTLSBML_DOT__peg_._1069 or 1624__SBML_DOTLSBML_DOT__peg_._1132) and (1624__SBML_DOTLSBML_DOT__peg_._1630 or 1624__SBML_DOTLSBML_DOT__peg_._846) and 1624__SBML_DOTLSBML_DOT__peg_._101 and 1624__SBML_DOTLSBML_DOT__peg_._102 and 1624__SBML_DOTLSBML_DOT__peg_._1081 and 1624__SBML_DOTLSBML_DOT__peg_._1086 and 1624__SBML_DOTLSBML_DOT__peg_._1096 and 1624__SBML_DOTLSBML_DOT__peg_._1112 and 1624__SBML_DOTLSBML_DOT__peg_._1113 and 1624__SBML_DOTLSBML_DOT__peg_._1118 and 1624__SBML_DOTLSBML_DOT__peg_._1120 and 1624__SBML_DOTLSBML_DOT__peg_._1121 and 1624__SBML_DOTLSBML_DOT__peg_._1122 and 1624__SBML_DOTLSBML_DOT__peg_._1126 and 1624__SBML_DOTLSBML_DOT__peg_._1127 and 1624__SBML_DOTLSBML_DOT__peg_._1128 and 1624__SBML_DOTLSBML_DOT__peg_._1129 and 1624__SBML_DOTLSBML_DOT__peg_._1130 and 1624__SBML_DOTLSBML_DOT__peg_._1131 and 1624__SBML_DOTLSBML_DOT__peg_._1133 and 1624__SBML_DOTLSBML_DOT__peg_._1134 and 1624__SBML_DOTLSBML_DOT__peg_._1135 and 1624__SBML_DOTLSBML_DOT__peg_._1136 and 1624__SBML_DOTLSBML_DOT__peg_._1137 and 1624__SBML_DOTLSBML_DOT__peg_._1138 and 1624__SBML_DOTLSBML_DOT__peg_._1139 and 1624__SBML_DOTLSBML_DOT__peg_._1140 and 1624__SBML_DOTLSBML_DOT__peg_._1141 and 1624__SBML_DOTLSBML_DOT__peg_._1142 and 1624__SBML_DOTLSBML_DOT__peg_._1143 and 1624__SBML_DOTLSBML_DOT__peg_._1144 and 1624__SBML_DOTLSBML_DOT__peg_._1145 and 1624__SBML_DOTLSBML_DOT__peg_._1146 and 1624__SBML_DOTLSBML_DOT__peg_._1253 and 1624__SBML_DOTLSBML_DOT__peg_._1261 and 1624__SBML_DOTLSBML_DOT__peg_._1312 and 1624__SBML_DOTLSBML_DOT__peg_._132 and 1624__SBML_DOTLSBML_DOT__peg_._1427 and 1624__SBML_DOTLSBML_DOT__peg_._1428 and 1624__SBML_DOTLSBML_DOT__peg_._143 and 1624__SBML_DOTLSBML_DOT__peg_._1459 and 1624__SBML_DOTLSBML_DOT__peg_._1461 and 1624__SBML_DOTLSBML_DOT__peg_._1527 and 1624__SBML_DOTLSBML_DOT__peg_._155 and 1624__SBML_DOTLSBML_DOT__peg_._1561 and 1624__SBML_DOTLSBML_DOT__peg_._1566 and 1624__SBML_DOTLSBML_DOT__peg_._1596 and 1624__SBML_DOTLSBML_DOT__peg_._1663 and 1624__SBML_DOTLSBML_DOT__peg_._1667 and 1624__SBML_DOTLSBML_DOT__peg_._1677 and 1624__SBML_DOTLSBML_DOT__peg_._1678 and 1624__SBML_DOTLSBML_DOT__peg_._1680 and 1624__SBML_DOTLSBML_DOT__peg_._194 and 1624__SBML_DOTLSBML_DOT__peg_._195 and 1624__SBML_DOTLSBML_DOT__peg_._196 and 1624__SBML_DOTLSBML_DOT__peg_._203 and 1624__SBML_DOTLSBML_DOT__peg_._214 and 1624__SBML_DOTLSBML_DOT__peg_._220 and 1624__SBML_DOTLSBML_DOT__peg_._478 and 1624__SBML_DOTLSBML_DOT__peg_._484 and 1624__SBML_DOTLSBML_DOT__peg_._54 and 1624__SBML_DOTLSBML_DOT__peg_._55 and 1624__SBML_DOTLSBML_DOT__peg_._657 and 1624__SBML_DOTLSBML_DOT__peg_._659 and 1624__SBML_DOTLSBML_DOT__peg_._666 and 1624__SBML_DOTLSBML_DOT__peg_._733 and 1624__SBML_DOTLSBML_DOT__peg_._734 and 1624__SBML_DOTLSBML_DOT__peg_._735 and 1624__SBML_DOTLSBML_DOT__peg_._841 and 1624__SBML_DOTLSBML_DOT__peg_._842 and 1624__SBML_DOTLSBML_DOT__peg_._850 and 1624__SBML_DOTLSBML_DOT__peg_._851 and 1624__SBML_DOTLSBML_DOT__peg_._938 and 1624__SBML_DOTLSBML_DOT__peg_._970 and 1624__SBML_DOTLSBML_DOT__peg_._971.
- ATP + 1,2-Diisohexadecanoyl-sn-glycerol <-> ADP + 1,2-diisohexadecanoyl-sn-glycerol 3-phosphate in the cytosol. isohexadecanoyl-Diacylglycerol kinase (EC 2.7.1.107), encoded by 1624__SBML_DOTLSBML_DOT__peg_._11.
- CTP + 1,2-diisohexadecanoyl-sn-glycerol 3-phosphate <-> PPi + H+ + CDP-1,2-diisohexadecanoylglycerol in the cytosol. isohexadecanoyl-phosphatidate cytidylyltransferase (EC 2.7.7.41), encoded by 1624__SBML_DOTLSBML_DOT__peg_._1613.
- 24 ATP + 24 D-Alanine + Palmitoyllipoteichoic acid (n=24), linked, unsubstituted -> 24 PPi + 24 AMP + 48 H+ + Palmitoyllipoteichoic acid (n=24), linked, D-alanine substituted in the cytosol. palmitoyl-lipoteichoic acid synthesis (n=24), unlinked, D-alanine substituted, encoded by 1624__SBML_DOTLSBML_DOT__peg_._18.
- 24 ATP + 24 D-Alanine + Isohexadecanoyllipoteichoic acid (n=24), linked, unsubstituted -> 24 PPi + 24 AMP + 48 H+ + Isohexadecanoyllipoteichoic acid (n=24), linked, D-alanine substituted in the cytosol. isohexadecanoyl-lipoteichoic acid synthesis (n=24), unlinked, D-alanine substituted, encoded by 1624__SBML_DOTLSBML_DOT__peg_._18.
- UDP-glucosamine <-> UDP-galactosamine in the cytosol. UDPglucosamine 4-epimerase (EC 5.1.3.16), encoded by 1624__SBML_DOTLSBML_DOT__peg_._1747 or 1624__SBML_DOTLSBML_DOT__peg_._688.
- H2O + 1,3-Bisphospho-D-glycerate -> Phosphate + H+ + 3-Phosphoglycerate in the cytosol. 3-Phospho-D-glyceroyl phosphate phosphohydrolase (EC 3.6.1.7), encoded by 1624__SBML_DOTLSBML_DOT__peg_._1652.
- H2O + Arbutin-6P <-> D-glucose-6-phosphate + Quinol in the cytosol. Arbutin 6-phosphate glucohydrolase (EC 3.2.1.86), encoded by 1624__SBML_DOTLSBML_DOT__peg_._604.
- H2O + Salicin-6P -> D-glucose-6-phosphate + Saligenin in the cytosol. 6-phospho-beta-glucosidase, encoded by 1624__SBML_DOTLSBML_DOT__peg_._604.
- ATP + Phycite <-> ADP + D-Erythritol 4-phosphate in the cytosol. ATP:erythritol 4-phosphotransferase (EC 2.7.1.27), encoded by 1624__SBML_DOTLSBML_DOT__peg_._615.
- hexadecanoyl-acp + Malonyl-acyl-carrierprotein- -> CO2 + ACP + 3-Oxooctodecanoyl-ACP in the cytosol. 3-Oxooctodecanoyl-ACP:malonyl-[acyl-carrier-protein] C-acyltransferase (decarboxylating) (EC 2.3.1.0), encoded by (1624__SBML_DOTLSBML_DOT__peg_._496 or 1624__SBML_DOTLSBML_DOT__peg_._860) and 1624__SBML_DOTLSBML_DOT__peg_._500.
- H2O + 5-Hydroxyisourate -> CO2 + H+ + (R)-Allantoin in the cytosol. rxn04132, no gene assigned.
- ATP + Viomycin <-> ADP + H+ + O-Phosphoviomycin in the cytosol. ATP:viomycin O-phosphotransferase (EC 2.7.1.103), encoded by 1624__SBML_DOTLSBML_DOT__peg_._11.
- ATP + 1,2-Dianteisopentadecanoyl-sn-glycerol <-> ADP + 1,2-dianteisopentadecanoyl-sn-glycerol 3-phosphate in the cytosol. anteisopentadecanoyl-Diacylglycerol kinase (EC 2.7.1.107), encoded by 1624__SBML_DOTLSBML_DOT__peg_._11.
- CTP + 1,2-dianteisopentadecanoyl-sn-glycerol 3-phosphate <-> PPi + H+ + CDP-1,2-dianteisopentadecanoylglycerol in the cytosol. anteisopentadecanoyl-phosphatidate cytidylyltransferase (EC 2.7.7.41), encoded by 1624__SBML_DOTLSBML_DOT__peg_._1613.
- 24 ATP + 24 D-Alanine + Anteisopentadecanoyllipoteichoic acid (n=24), linked, unsubstituted -> 24 PPi + 24 AMP + 47 H+ + Anteisopentadecanoyllipoteichoic acid (n=24), linked, D-alanine substituted in the cytosol. anteisopentadecanoyl-lipoteichoic acid synthesis (n=24), unlinked, D-alanine substituted, encoded by 1624__SBML_DOTLSBML_DOT__peg_._18.
- ATP + Protein histidine <-> ADP + H+ + Protein N-pros-phosphohistidine in the cytosol. ATP:protein-L-histidine N(pi)-phosphotransferase (EC 2.7.13.1), encoded by 1624__SBML_DOTLSBML_DOT__peg_._1039 or 1624__SBML_DOTLSBML_DOT__peg_._1523.
- L-Serine + Selenohomocysteine <-> H2O + Selenocystathionine in the cytosol. L-Serine hydro-lyase (adding homocysteine) (EC 4.2.1.22), encoded by 1624__SBML_DOTLSBML_DOT__peg_._637.
- CMP-N-acetylneuraminate + GM2 <-> CMP + H+ + GD2 in the cytosol. rxn06750 (EC 2.4.99.8), encoded by 1624__SBML_DOTLSBML_DOT__peg_._1641.
- NADH + H+ + 4-methyl-trans-pent-2-enoyl-ACP -> NAD + 4-methyl-pentanoyl-ACP in the cytosol. 4-methyl-trans-pent-2-enoyl-ACP:NAD+ oxidoreductase (A-specific) (EC 1.3.1.0), encoded by 1624__SBML_DOTLSBML_DOT__peg_._506.
- Malonyl-acyl-carrierprotein- + 4-methyl-pentanoyl-ACP -> CO2 + ACP + 6-methyl-3-oxo-heptanoyl-ACP in the cytosol. 4-methyl-pentanoyl-ACP:malonyl-[acyl-carrier-protein] C-acyltransferase (decarboxylating) (EC 2.3.1.0), encoded by (1624__SBML_DOTLSBML_DOT__peg_._496 or 1624__SBML_DOTLSBML_DOT__peg_._860) and 1624__SBML_DOTLSBML_DOT__peg_._500.
- NADH + H+ + 12-methyl-trans-tridec-2-enoyl-ACP -> NAD + 12-methyl-tridecanoyl-ACP in the cytosol. 12-methyl-trans-tridec-2-enoyl-ACP:NAD+ oxidoreductase (A-specific) (EC 1.3.1.0), encoded by 1624__SBML_DOTLSBML_DOT__peg_._506.
- Malonyl-acyl-carrierprotein- + 12-methyl-tridecanoyl-ACP -> CO2 + ACP + 14-methyl-3-oxo-pentadecanoyl-ACP in the cytosol. 12-methyl-tridecanoyl-ACP:malonyl-[acyl-carrier-protein] C-acyltransferase (decarboxylating) (EC 2.3.1.0), encoded by (1624__SBML_DOTLSBML_DOT__peg_._496 or 1624__SBML_DOTLSBML_DOT__peg_._860) and 1624__SBML_DOTLSBML_DOT__peg_._500.
- Protein serine <-> [Protein]-D-serine in the cytosol. [Protein]-L-serine epimerase (EC 5.1.1.16), encoded by 1624__SBML_DOTLSBML_DOT__peg_._77.
- CMP-N-acetylneuraminate + alpha-N-Acetylneuraminyl-2,3-beta-D-galactosyl-R <-> CMP + H+ + alpha-N-Acetylneuraminyl-2,8-alpha-N-acetylneuraminyl-2,3-beta-D- galactosyl-R in the cytosol. CMP-N-acetylneuraminate:alpha-N-acetylneuraminyl-2,3-beta-D-galactoside alpha-2,8-N-acetylneuraminyltransferase (EC 2.4.99.8), encoded by 1624__SBML_DOTLSBML_DOT__peg_._1641.
- H2O + S-Methyl-3-phospho-1-thio-D-glycerate <-> Phosphate + H+ + S-Methyl-1-thio-D-glycerate in the cytosol. S-Methyl-3-phospho-1-thio-D-glycerate phosphohydrolase (EC 3.1.3.14), encoded by 1624__SBML_DOTLSBML_DOT__peg_._1752.
- 3-Lysolecithin <-> 2-Lysolecithin in the cytosol. Lysolecithin 2,3-acylmutase (EC 5.4.1.1), encoded by 1624__SBML_DOTLSBML_DOT__peg_._763 or 1624__SBML_DOTLSBML_DOT__peg_._795.
- NAD + 3-Hydroxyisobutyrate <-> NADH + H+ + 3-Oxo-2-methylpropanoate in the cytosol. 3-Hydroxy-2-methylpropanoate:NAD+ oxidoreductase (EC 1.1.1.31), encoded by 1624__SBML_DOTLSBML_DOT__peg_._1003.
- NAD + Dihydrolipoamide <-> NADH + H+ + Lipoamide in the cytosol. Dihydrolipoamide:NAD+ oxidoreductase (EC 1.8.1.4), encoded by 1624__SBML_DOTLSBML_DOT__peg_._1024 or 1624__SBML_DOTLSBML_DOT__peg_._1045.
- ATP + 1,2-Diacyl-sn-glycerol didodecanoyl <-> ADP + 1,2-didodecanoyl-sn-glycerol 3-phosphate in the cytosol. diacylglycerol kinase (n-C12:0) (EC 2.7.1.107), encoded by 1624__SBML_DOTLSBML_DOT__peg_._11.
- CTP + 1,2-didodecanoyl-sn-glycerol 3-phosphate <-> PPi + H+ + CDP-1,2-didodecanoylglycerol in the cytosol. CDP-diacylglycerol synthetase (n-C12:0) (EC 2.7.7.41), encoded by 1624__SBML_DOTLSBML_DOT__peg_._1613.
- H2O + cellobiose 6-phoshate -> D-Glucose + D-glucose-6-phosphate in the cytosol. 6-phospho-beta-D-glucosyl-(1->4)-D-glucose 6-phosphoglucohydrolase (EC 3.2.1.86), encoded by 1624__SBML_DOTLSBML_DOT__peg_._604 or 1624__SBML_DOTLSBML_DOT__peg_._604.
- NADH + H+ + 8-methyl-trans-non-2-enoyl-ACP -> NAD + 8-methyl-nonanoyl-ACP in the cytosol. 8-methyl-trans-non-2-enoyl-ACP:NAD+ oxidoreductase (A-specific) (EC 1.3.1.0), encoded by 1624__SBML_DOTLSBML_DOT__peg_._506.
- Malonyl-acyl-carrierprotein- + 8-methyl-nonanoyl-ACP -> CO2 + ACP + 10-methyl-3-oxo-undecanoyl-ACP in the cytosol. 8-methyl-nonanoyl-ACP:malonyl-[acyl-carrier-protein] C-acyltransferase (decarboxylating) (EC 2.3.1.0), encoded by (1624__SBML_DOTLSBML_DOT__peg_._496 or 1624__SBML_DOTLSBML_DOT__peg_._860) and 1624__SBML_DOTLSBML_DOT__peg_._500.
- ATP + NH3 + Undecaprenyl-diphospho-N-acetylmuramoyl--N-acetylglucosamine-L-ala-D-glu-meso-2-6-diaminopimeloyl-D-ala-D-ala -> ADP + Phosphate + H+ + Undecaprenyl-diphospho-N-acetylmuramoyl-(N-acetylglucosamine)-L-alanyl-D-glutaminyl-meso-2,6-diaminopimeloyl-D-alanyl-D-alanine in the cytosol. Undecaprenyl-diphospho-N-acetylmuramoyl-(N-acetylglucosamine)- (EC 6.3.1.2), encoded by 1624__SBML_DOTLSBML_DOT__peg_._1620.
- AMP + Triphosphate <-> ADP + PPi in the cytosol. adenylate kinase (Inorganic triphosphate), encoded by 1624__SBML_DOTLSBML_DOT__peg_._1124.
- H2O + 5-Hydroxyisourate -> CO2 + H+ + Allantoin in the cytosol. rxn04133, no gene assigned.
- H2O + Acetamide -> NH3 + Acetate in the cytosol. Acetamide amidohydrolase (EC 3.5.1.4), encoded by 1624__SBML_DOTLSBML_DOT__peg_._1052.
- H2O2 + trdrd -> 2 H2O + trdox in the cytosol. hydrogen peroxide reductase (thioredoxin) (EC 1.11.1.-), encoded by Thioredoxin or Thioredoxin.
- NADH + H+ + trans-Octodec-2-enoyl-ACP -> NAD + Octodecanoyl-ACP in the cytosol. trans-Octodec-2-enoyl-ACP:NAD+ oxidoreductase (A-specific) (EC 1.3.1.0), encoded by 1624__SBML_DOTLSBML_DOT__peg_._506.
- ATP + 1,2-Diisotetradecanoyl-sn-glycerol <-> ADP + 1,2-diisotetradecanoyl-sn-glycerol 3-phosphate in the cytosol. isotetradecanoyl-Diacylglycerol kinase (EC 2.7.1.107), encoded by 1624__SBML_DOTLSBML_DOT__peg_._11.
- CTP + 1,2-diisotetradecanoyl-sn-glycerol 3-phosphate <-> PPi + H+ + CDP-1,2-diisotetradecanoylglycerol in the cytosol. isotetradecanoyl-phosphatidate cytidylyltransferase (EC 2.7.7.41), encoded by 1624__SBML_DOTLSBML_DOT__peg_._1613.
- ATP + 1,2-Diacyl-sn-glycerol ditetradecanoyl <-> ADP + 1,2-ditetradecanoyl-sn-glycerol 3-phosphate in the cytosol. diacylglycerol kinase (n-C14:0) (EC 2.7.1.107), encoded by 1624__SBML_DOTLSBML_DOT__peg_._11.
- CTP + 1,2-ditetradecanoyl-sn-glycerol 3-phosphate <-> PPi + H+ + CDP-1,2-ditetradecanoylglycerol in the cytosol. CDP-diacylglycerol synthetase (n-C14:0) (EC 2.7.7.41), encoded by 1624__SBML_DOTLSBML_DOT__peg_._1613.
- 2-Dehydropantoate <-> Formaldehyde + 3-Methyl-2-oxobutanoate in the cytosol. 2-dehydropantoate formaldehyde-lyase (3-methyl-2-oxobutanoate-forming) (EC 2.1.2.11, 4.1.2.12), encoded by 1624__SBML_DOTLSBML_DOT__peg_._162.
- NAD + Formaldehyde + Mycothiol <-> NADH + H+ + S-Formylmycothiol in the cytosol. formaldehyde:NAD+ oxidoreductase (mycothiol-formylating) (EC 1.2.1.-, 1.2.1.66), encoded by 1624__SBML_DOTLSBML_DOT__peg_._1277.
- ATP + 1,2-Diacyl-sn-glycerol dihexadec-9-enoyl <-> ADP + 1,2-dihexadec-9-enoyl-sn-glycerol 3-phosphate in the cytosol. diacylglycerol kinase (n-C16:1) (EC 2.7.1.107), encoded by 1624__SBML_DOTLSBML_DOT__peg_._11.
- CTP + 1,2-dihexadec-9-enoyl-sn-glycerol 3-phosphate <-> PPi + H+ + CDP-1,2-dihexadec-9-enoylglycerol in the cytosol. CDP-diacylglycerol synthetase (n-C16:1) (EC 2.7.7.41), encoded by 1624__SBML_DOTLSBML_DOT__peg_._1613.
- O2 + 2 2-Octaprenylphenol -> 2 2-Octaprenyl-6-hydroxyphenol in the cytosol. 2-octaprenylphenol hydroxylase, no gene assigned.
- H+ + Glycerophosphoethanolamine + ocdca -> H2O + 2-Acyl-sn-glycero-3-phosphoethanolamine (n-C18:0) in the cytosol. Lysophospholipase L2 (2-acylglycerophosphoethanolamine, n-C18:0) (EC 3.1.1.5), no gene assigned.
- H+ + ocdca + 2-Acyl-sn-glycero-3-phosphoethanolamine (n-C18:0) -> H2O + phosphatidylethanolamine dioctadecanoyl in the cytosol. Phospholipase A1 (phosphatidylethanolamine, n-C18:0) (periplasm) (EC 3.1.1.32), no gene assigned.
- 45 CDPglycerol + N-Acetyl-beta-D-mannosaminyl-1,4-N-acetyl-D- glucosaminyldiphosphoundecaprenol -> 45 CMP + 45 H+ + Prenol-45n teichoic acid in the cytosol. CDP-glycerol:poly(glycerophosphate) glycerophosphotransferase (EC 2.7.8.12), no gene assigned.
- 45 ATP + 45 D-Alanine + Prenol-45n teichoic acid -> 45 PPi + 45 AMP + 90 H+ + Prenol-45n teichoic acid-alanine substituted in the cytosol. D-alanine-poly(phosphoribitol) ligase (EC 6.1.1.13), encoded by 1624__SBML_DOTLSBML_DOT__peg_._15 and 1624__SBML_DOTLSBML_DOT__peg_._16 and 1624__SBML_DOTLSBML_DOT__peg_._18.
- 45 UDP-glucose + Prenol-45n teichoic acid -> 45 UDP + Prenol-45n teichoic acid-glucose substituted in the cytosol. Poly(glycerol-phosphate) alpha-glucosyltransferase (EC 2.4.1.52), no gene assigned.
- NAD + H+ + 2 Cob(I)yrinate diamide -> NADH + 2 Cob(II)yrinate diamide in the cytosol. cob(II)yrinic acid a,c-diamide reductase, no gene assigned.
- UDP-glucose + 1,2-Dianteisoheptadecanoyl-sn-glycerol -> UDP + Monoglucosyl-1,2 dianteisoheptadecanoylglycerol in the cytosol. anteisoheptadecanoyl-UDP-glucosyltransferase (monoglucosyl), no gene assigned.
- UDP-glucose + Monoglucosyl-1,2 dianteisoheptadecanoylglycerol -> UDP + Diglucosyl-1,2 dianteisoheptadecanoylglycerol in the cytosol. anteisoheptadecanoyl-UDP-glucosyltransferase (diglucosyl), no gene assigned.
- 24 CDPglycerol + Diglucosyl-1,2 dianteisoheptadecanoylglycerol -> 24 CMP + 24 H+ + Anteisoheptadecanoyllipoteichoic acid (n=24), linked, unsubstituted in the cytosol. anteisoheptadecanoyl-lipoteichoic acid synthesis (n=24), linked, unsubstituted (EC 2.7.8.12), no gene assigned.
- 24 ATP + 24 D-Alanine + Anteisoheptadecanoyllipoteichoic acid (n=24), linked, unsubstituted -> 24 PPi + 24 AMP + 48 H+ + Anteisoheptadecanoyllipoteichoic acid (n=24), linked, D-alanine substituted in the cytosol. anteisoheptadecanoyl-lipoteichoic acid synthesis (n=24), unlinked, D-alanine substituted, encoded by 1624__SBML_DOTLSBML_DOT__peg_._18.
- 24 UDP-N-acetylglucosamine + Anteisoheptadecanoyllipoteichoic acid (n=24), linked, unsubstituted -> 24 UDP + Anteisoheptadecanoyllipoteichoic acid (n=24), linked, N-acetyl-D-glucosamine in the cytosol. anteisoheptadecanoyl-lipoteichoic acid synthesis (n=24), linked, N-acetylglucosamine substituted (EC 2.7.8.-), no gene assigned.
- 24 UDP-glucose + Anteisoheptadecanoyllipoteichoic acid (n=24), linked, unsubstituted -> 24 UDP + Anteisoheptadecanoyllipoteichoic acid (n=24), linked, glucose substituted in the cytosol. anteisoheptadecanoyl-lipoteichoic acid synthesis (n=24), linked, glucose substituted (EC 2.4.1.52), no gene assigned.
- H2O + Adenosine 3-5-bisphosphate -> Phosphate + AMP in the cytosol. Adenosine 3',5'-bisphosphate 3'-phosphohydrolase (EC 3.1.3.7), no gene assigned.
- UDP-glucose + 1,2-Diisoheptadecanoyl-sn-glycerol -> UDP + Monoglucosyl-1,2 diisoheptadecanoylglycerol in the cytosol. isoheptadecanoyl-UDP-glucosyltransferase (monoglucosyl), no gene assigned.
- UDP-glucose + Monoglucosyl-1,2 diisoheptadecanoylglycerol -> UDP + Diglucosyl-1,2 diisoheptadecanoylglycerol in the cytosol. isoheptadecanoyl-UDP-glucosyltransferase (diglucosyl), no gene assigned.
- 24 CDPglycerol + Diglucosyl-1,2 diisoheptadecanoylglycerol -> 24 CMP + 24 H+ + Isoheptadecanoyllipoteichoic acid (n=24), linked, unsubstituted in the cytosol. isoheptadecanoyl-lipoteichoic acid synthesis (n=24), linked, unsubstituted (EC 2.7.8.12), no gene assigned.
- 24 ATP + 24 D-Alanine + Isoheptadecanoyllipoteichoic acid (n=24), linked, unsubstituted -> 24 PPi + 24 AMP + 48 H+ + Isoheptadecanoyllipoteichoic acid (n=24), linked, D-alanine substituted in the cytosol. isoheptadecanoyl-lipoteichoic acid synthesis (n=24), unlinked, D-alanine substituted, encoded by 1624__SBML_DOTLSBML_DOT__peg_._18.
- 24 UDP-N-acetylglucosamine + Isoheptadecanoyllipoteichoic acid (n=24), linked, unsubstituted -> 24 UDP + Isoheptadecanoyllipoteichoic acid (n=24), linked, N-acetyl-D-glucosamine in the cytosol. isoheptadecanoyl-lipoteichoic acid synthesis (n=24), linked, N-acetylglucosamine substituted (EC 2.7.8.-), no gene assigned.
- 24 UDP-glucose + Isoheptadecanoyllipoteichoic acid (n=24), linked, unsubstituted -> 24 UDP + Isoheptadecanoyllipoteichoic acid (n=24), linked, glucose substituted in the cytosol. isoheptadecanoyl-lipoteichoic acid synthesis (n=24), linked, glucose substituted (EC 2.4.1.52), no gene assigned.
- H2O + 30 UDP-glucose + 30 UDP-N-acetyl-D-galactosamine -> 30 UDP + 30 H+ + 30 UMP + tcam in the cytosol. TECA4S, no gene assigned.
- UDP-glucose + 1,2-Diacyl-sn-glycerol dioctadecanoyl -> UDP + Monoglucosyl-1,2 distearoylglycerol in the cytosol. stearoyl-UDP-glucosyltransferase (monoglucosyl), no gene assigned.
- UDP-glucose + Monoglucosyl-1,2 distearoylglycerol -> UDP + Diglucosyl-1,2 distearoylglycerol in the cytosol. stearoyl-UDP-glucosyltransferase (diglucosyl), no gene assigned.
- 24 CDPglycerol + Diglucosyl-1,2 distearoylglycerol -> 24 CMP + 24 H+ + Stearoyllipoteichoic acid (n=24), linked, unsubstituted in the cytosol. stearoyl-lipoteichoic acid synthesis (n=24), linked, unsubstituted (EC 2.7.8.12), no gene assigned.
- 24 ATP + 24 D-Alanine + Stearoyllipoteichoic acid (n=24), linked, unsubstituted -> 24 PPi + 24 AMP + 48 H+ + Stearoyllipoteichoic acid (n=24), linked, D-alanine substituted in the cytosol. stearoyl-lipoteichoic acid synthesis (n=24), unlinked, D-alanine substituted, encoded by 1624__SBML_DOTLSBML_DOT__peg_._18.
- 24 UDP-glucose + Stearoyllipoteichoic acid (n=24), linked, unsubstituted -> 24 UDP + Stearoyllipoteichoic acid (n=24), linked, glucose substituted in the cytosol. stearoyl-lipoteichoic acid synthesis (n=24), linked, glucose substituted (EC 2.4.1.52), no gene assigned.
- 24 UDP-N-acetylglucosamine + Stearoyllipoteichoic acid (n=24), linked, unsubstituted -> 24 UDP + Stearoyllipoteichoic acid (n=24), linked, N-acetyl-D-glucosamine in the cytosol. stearoyl-lipoteichoic acid synthesis (n=24), linked, N-acetylglucosamine substituted (EC 2.7.8.-), no gene assigned.
- H2O + NAD + Squalene 2,3-oxide -> NADH + O2 + H+ + Supraene in the cytosol. Squalene epoxidase, endoplasmic reticular (NAD), no gene assigned.
- O2 + 2-Octaprenyl-6-methoxyphenol -> H2O + 2-Octaprenyl-6-methoxy-1,4-benzoquinone in the cytosol. 2-octaprenyl-6-methoxyphenol hydroxylase, no gene assigned.
- H+ + ocdca + Glycerophosphoglycerol -> H2O + 1-Acyl-sn-glycero-3-phosphoglycerol octadecanoyl in the cytosol. Lysophospholipase L1 (2-acylglycerophosphoglycerol, n-C18:0) (periplasm) (EC 3.1.1.5), no gene assigned.
- H+ + ocdca + 1-Acyl-sn-glycero-3-phosphoglycerol octadecanoyl -> H2O + Phosphatidylglycerol dioctadecanoyl in the cytosol. Phospholipase A2 (phosphatidylglycerol, n-C18:0) (periplasm) (EC 3.1.1.4), no gene assigned.
- 2 Phosphatidylglycerol dioctadecanoyl -> Glycerol + Stearoylcardiolipin (B. subtilis) in the cytosol. stearoyl-cardiolipin synthase, no gene assigned.
- ATP + H2CO3 + Holo-[carboxylase] <-> ADP + Phosphate + H+ + Carboxybiotin-carboxyl-carrier protein in the cytosol. biotin-carboxyl-carrier-protein:carbon-dioxide ligase (ADP-forming) (EC 6.3.4.14), encoded by 1624__SBML_DOTLSBML_DOT__peg_._1293 and 1624__SBML_DOTLSBML_DOT__peg_._501 and 1624__SBML_DOTLSBML_DOT__peg_._503.
- Acetyl-CoA + Carboxybiotin-carboxyl-carrier protein -> Malonyl-CoA + Holo-[carboxylase] in the cytosol. Acetyl-CoA:carbon-dioxide ligase (ADP-forming) (EC 6.4.1.2), encoded by 1624__SBML_DOTLSBML_DOT__peg_._504 and 1624__SBML_DOTLSBML_DOT__peg_._505.
- NADH + H+ + Menaquinone 8 -> NAD + Menaquinol 8 in the cytosol. NADH dehydrogenase (menaquinone-8 & 0 protons) (EC 1.6.5.3), encoded by 1624__SBML_DOTLSBML_DOT__peg_._1001 or 1624__SBML_DOTLSBML_DOT__peg_._1066 or 1624__SBML_DOTLSBML_DOT__peg_._1501.
- ADPglucose + glycogen(n-1) <-> ADP + Glycogen in the cytosol. glycogen synthase (ADPGlc) (EC 2.4.1.21), encoded by 1624__SBML_DOTLSBML_DOT__peg_._397.
- Phosphate + Glycogen <-> Glucose-1-phosphate + glycogen(n-1) in the cytosol. 1,4-alpha-glucan-branching enzyme, encoded by 1624__SBML_DOTLSBML_DOT__peg_._396.
- L-Lactate + Menaquinone 8 -> Pyruvate + Menaquinol 8 in the cytosol. L-Lactate dehydrogenase (menaquinone) (EC 1.1.2.3), encoded by 1624__SBML_DOTLSBML_DOT__peg_._1093 or 1624__SBML_DOTLSBML_DOT__peg_._1361 or 1624__SBML_DOTLSBML_DOT__peg_._182.
- S-Adenosyl-homocysteine + Cobalt-precorrin 3 -> S-Adenosyl-L-methionine + 2 H+ + Cobalt-precorrin 2 in the cytosol. Cobalt-precorrin-2 C(20)-methyltransferase (EC 2.1.1.151), no gene assigned.
- S-Adenosyl-L-methionine + 2-Demethylmenaquinone 8 -> S-Adenosyl-homocysteine + H+ + Menaquinone 8 in the cytosol. S-adenosylmethione:2-demethylmenaquinone methyltransferase, no gene assigned.
- S-Adenosyl-homocysteine + H+ + Menaquinone 7 -> S-Adenosyl-L-methionine + 2dmmq7 in the cytosol. S-adenosylmethione:2-demthylmenaquinone methyltransferase (menaquinone 7), no gene assigned.
- NADH + CO2 + PPi + H+ + 2dmmq7 -> NAD + 1-4-Dihydroxy-2-naphthoate + all-trans-Heptaprenyl diphosphate in the cytosol. 1,4-dihydroxy-2-naphthoate octaprenyltransferase, no gene assigned.
- Isopentenyldiphosphate + all-trans-Heptaprenyl diphosphate -> PPi + H+ + Farnesylfarnesylgeraniol in the cytosol. rxn12008 (EC 2.5.1.-), no gene assigned.
- CO2 + 2 S-Adenosyl-homocysteine + H+ + Cobalt-precorrin 8 -> 2 S-Adenosyl-L-methionine + Cobalt-precorrin 6B in the cytosol. precorrin-6Y C5,15-methyltransferase (decarboxylating) (EC 2.1.1.132), no gene assigned.
- S-Adenosyl-homocysteine + H+ + Acetaldehyde + Cobalt-precorrin 6 -> H2O + S-Adenosyl-L-methionine + Cobalt-precorrin 5 in the cytosol. precorrin-5 C1-methyltransferase (EC 2.1.1.-), no gene assigned.